Pathway: Phosphotransferase system (PTS) - Bacillus sp. Pc3
KEGG pathway bacp02060
Organism: Bacillus sp. Pc3 (Prokaryotes > Bacteria > Bacilli > Bacillus)
Genes are placed on KEGG's reference pathway by orthology. The organism may not use every step.
Only part of this genome's gene assignments is listed here.
Class: Environmental Information Processing > Membrane transport

Interactions and regulation (reference wiring, genes placed by orthology)
  SB24_02855 [ptsI] activates SB24_02860 [ptsH] by phosphorylation.
  SB24_02860 [ptsH] activates SB24_18520 [crr], SB24_05955 [nagE], SB24_10565 [bglF], the complex of SB24_05920 [treB] + SB24_18520 [crr], the complex of SB24_03735 [lacE] + SB24_03730 [lacF], SB24_10855 [celB]/SB24_10920 [celB], SB24_07695 [cmtB]/SB24_07700 [mtlA], SB24_02865 [ptsG] and SB24_16590 [manP] by phosphorylation.
  SB24_18520 [crr] is linked to D-Glucose 6-phosphate (relation type not given).
  SB24_02865 [ptsG] is linked to D-Glucose 6-phosphate (relation type not given).
  SB24_05955 [nagE] is linked to N-Acetyl-D-glucosamine 6-phosphate (relation type not given).
  SB24_18520 [crr] is linked to Maltose 6'-phosphate/D-Glucose 6-phosphate (relation type not given).
  SB24_10565 [bglF] is linked to Arbutin 6-phosphate/Salicin 6-phosphate (relation type not given).
  SB24_18520 [crr] is linked to Arbutin 6-phosphate/Salicin 6-phosphate/6-Phospho-beta-D-glucosyl-(1,4)-D-glucose (relation type not given).
  SB24_18520 [crr] is linked to N-Acetylmuramic acid 6-phosphate (relation type not given).
  The complex of SB24_05920 [treB] + SB24_18520 [crr] is linked to alpha,alpha'-Trehalose 6-phosphate (relation type not given).
  SB24_16590 [manP] activates D-Mannose 6-phosphate by phosphorylation.
  SB24_07695 [cmtB]/SB24_07700 [mtlA] is linked to D-Mannitol 1-phosphate (relation type not given).
  The complex of SB24_03735 [lacE] + SB24_03730 [lacF] is linked to Lactose 6'-phosphate (relation type not given).
  SB24_10855 [celB]/SB24_10920 [celB] is linked to N,N'-Diacetylchitobiose 6'-phosphate/6-Phospho-beta-D-glucosyl-(1,4)-D-glucose (relation type not given).
  SB24_02860 [ptsH] activates SB24_02625 [fruA] by phosphorylation.
  D-Glucose is linked to SB24_18520 [crr] (relation type not given).
  SB24_02630 [fruK] is linked to beta-D-Fructose 1,6-bisphosphate (relation type not given).
  N-Acetyl-D-glucosamine is linked to SB24_05955 [nagE] (relation type not given).
  Maltose/D-Glucose is linked to SB24_18520 [crr] (relation type not given).
  D-Glucose/D-Glucoside is linked to SB24_02865 [ptsG] (relation type not given).
  Arbutin/Salicin is linked to SB24_10565 [bglF] (relation type not given).
  Arbutin/Salicin/Cellobiose is linked to SB24_18520 [crr] (relation type not given).
  alpha,alpha-Trehalose is linked to the complex of SB24_05920 [treB] + SB24_18520 [crr] (relation type not given).
  N-Acetylmuramate is linked to SB24_18520 [crr] (relation type not given).
  Lactose is linked to the complex of SB24_03735 [lacE] + SB24_03730 [lacF] (relation type not given).
  Mannitol is linked to SB24_07695 [cmtB]/SB24_07700 [mtlA] (relation type not given).
  D-Mannose activates SB24_16590 [manP] by phosphorylation.
  Cellobiose/Chitobiose is linked to SB24_10855 [celB]/SB24_10920 [celB] (relation type not given).

Genes
  SB24_02630: phosphofructokinase [K00882; EC 2.7.1.56]
  SB24_05725: alpha-glucoside PTS system EIICB component [K02750; EC 2.7.1.208, 2.7.1.-]
  SB24_10565: beta-glucoside PTS system EIICBA component [K02757; EC 2.7.1.-]
  SB24_10855: oligo-beta-mannoside permease IIC protein [K02761]
  SB24_10920: oligo-beta-mannoside permease IIC protein [K02761]
  SB24_02625: PTS fructose transporter subunit IIA [K02770; EC 2.7.1.202]
  SB24_18520: PTS glucose transporter subunit IIA [K02777; EC 2.7.1.-]
  SB24_02860: phosphocarrier protein HPr [K02784]
  SB24_03730: lactose PTS system EIIA component [K02786; EC 2.7.1.207]
  SB24_03735: lactose PTS system EIICB component [K02788; EC 2.7.1.207]
  SB24_07695: PTS mannitol transporter subunit IIA [K02798; EC 2.7.1.197]
  SB24_07700: PTS system mannitol-specific transporter subunit IIBC [K02800; EC 2.7.1.197]
  SB24_05955: N-acetylglucosamine PTS system EIICBA or EIICB component [K02804; EC 2.7.1.193]
  SB24_05920: trehalose PTS system EIIBC or EIIBCA component [K02819; EC 2.7.1.201]
  SB24_02855: phosphoenolpyruvate-protein phosphotransferase (PTS system enzyme I) [K08483; EC 2.7.3.9]
  SB24_02865: PTS system glucose-specific transporter subunit IICBA [K20118; EC 2.7.1.199]
  SB24_16590: PTS mannose transporter subunit IIABC [K25814; EC 2.7.1.191]
